One subsystem of AGORA2 Enterococcus faecalis 62, a genome-scale metabolic model of Enterococcus faecalis 62, version 2.01: 18 reactions and 2 genes.

1. Hydrolysis of L-alanyl-L-aspartate, EC 3.4.11.23
   L-alanyl-L-aspartate + H2O ⇌ L-alanine + L-aspartate  (cytosol)
   Genes: EF62_RS12805 or EF62_RS07145

2. Hydrolysis of L-alanyl-L-glutamine, EC 3.4.11.23
   L-alanyl-L-glutamine + H2O ⇌ L-alanine + L-glutamine  (cytosol)
   Genes: EF62_RS12805 or EF62_RS07145

3. Hydrolysis of L-alanyl-L-glutamate, EC 3.4.11.23
   L-alanyl-L-glutamate + H2O ⇌ L-alanine + L-glutamate  (cytosol)
   Genes: EF62_RS12805 or EF62_RS07145

4. Hydrolysis of L-alanylglycine, EC 3.4.11.23
   L-alanylglycine + H2O ⇌ L-alanine + Glycine  (cytosol)
   Genes: EF62_RS12805 or EF62_RS07145

5. Hydrolysis of L-alanyl-L-histidine, EC 3.4.11.23
   L-alanyl-L-histidine + H2O ⇌ L-alanine + L-histidine  (cytosol)
   Genes: EF62_RS12805 or EF62_RS07145

6. Hydrolysis of L-alanyl-L-leucine, EC 3.4.11.23
   L-alanyl-L-leucine + H2O ⇌ L-alanine + L-leucine  (cytosol)
   Genes: EF62_RS12805 or EF62_RS07145

7. Hydrolysis of L-alanyl-L-threonine, EC 3.4.11.23
   L-alanyl-L-threonine + H2O ⇌ L-alanine + L-threonine  (cytosol)
   Genes: EF62_RS12805 or EF62_RS07145

8. Hydrolysis of L-methionyl-L-alanine, EC 3.4.11.23
   H2O + L-methionyl-L-alanine ⇌ L-alanine + L-methionine  (cytosol)
   Genes: EF62_RS12805 or EF62_RS07145

9. Hydrolysis of Glycyl-L-methionine, EC 3.4.11.23
   Glycyl-L-methionine + H2O ⇌ Glycine + L-methionine  (cytosol)
   Genes: EF62_RS12805 or EF62_RS07145

10. Hydrolysis of Glycyl-L-asparagine, EC 3.4.11.23
   Glycyl-L-asparagine + H2O ⇌ L-asparagine + Glycine  (cytosol)
   Genes: EF62_RS12805 or EF62_RS07145

11. Hydrolysis of Glycyl-L-aspartate, EC 3.4.11.23
   Glycyl-L-aspartate + H2O ⇌ L-aspartate + Glycine  (cytosol)
   Genes: EF62_RS12805 or EF62_RS07145

12. Hydrolysis of Glycyl-L-glutamine, EC 3.4.11.23
   Glycyl-L-glutamine + H2O ⇌ L-glutamine + Glycine  (cytosol)
   Genes: EF62_RS12805 or EF62_RS07145

13. Hydrolysis of Glycyl-L-glutamate, EC 3.4.11.23
   Glycyl-L-glutamate + H2O ⇌ L-glutamate + Glycine  (cytosol)
   Genes: EF62_RS12805 or EF62_RS07145

14. Hydrolysis of Glycylleucine, EC 3.4.11.2
   Glycylleucine + H2O ⇌ Glycine + L-leucine  (cytosol)
   Genes: EF62_RS12805 or EF62_RS07145

15. Hydrolysis of Glycylphenylalanine, EC 3.4.11.2
   Glycylphenylalanine + H2O ⇌ Glycine + L-phenylalanine  (cytosol)
   Genes: EF62_RS12805 or EF62_RS07145

16. Hydrolysis of Prolylglycine, EC 3.4.13.18
   Glycylproline + H2O ⇌ Glycine + L-proline  (cytosol)
   Genes: EF62_RS12805 or EF62_RS07145

17. Hydrolysis of Glycyl-L-tyrosine, EC 3.4.11.23
   Glycyl-L-tyrosine + H2O ⇌ Glycine + L-tyrosine  (cytosol)
   Genes: EF62_RS12805 or EF62_RS07145

18. Gly-Cys aminopeptidase
   Gly-Cys + H2O → L-cysteine + Glycine  (cytosol)
   Genes: EF62_RS12805 or EF62_RS07145

Subsystem: Peptide metabolism